AGORA2 Escherichia coli 88 1467: Aminosugar metabolism
Organism: Escherichia coli 88 1467
18 reactions and 29 genes.

1. N-Acetylneuraminate lyase, EC 4.1.3.3
   N-acetylneuraminate -> N-acetyl-D-mannosamine + Pyruvate  (cytosol)
   Genes: (WP_000224714.1 or BD99_RS05855) or (WP_000224714.1 or BD99_RS05855)

2. N-Acetyl-D-Mannosamine Kinase, EC 2.7.1.60
   N-acetyl-D-mannosamine + ATP -> N-acetyl-D-mannosamine 6-phosphate(2-) + ADP + H+  (cytosol)
   Genes: WP_000209030.1 or BD99_RS05870

3. N-acetylmannosamine 6-phosphate epimerase, EC 5.1.3.9
   N-acetyl-D-mannosamine 6-phosphate(2-) <-> N-acetyl-D-glucosamine 6-phosphate(2-)  (cytosol)
   Genes: BD99_RS05865 or WP_001301938.1

4. Phosphoacetylglucosamine Mutase, EC 5.4.2.3
   N-acetyl-D-glucosamine 6-phosphate(2-) <-> N-Acetyl-D-glucosamine 1-phosphate  (cytosol)
   Genes: WP_000816471.1 or BD99_RS24070

5. UDP-N-Acetylglucosamine Diphosphorylase, EC 2.7.7.23
   N-Acetyl-D-glucosamine 1-phosphate + H+ + UTP -> Diphosphate + UDP-N-acetyl-alpha-D-glucosamine(2-)  (cytosol)
   Genes: 1005396.3.4709_5_4.peg

6. UDP-N-acetylglucosamine 2-epimerase, EC 5.1.3.14
   UDP-N-acetyl-alpha-D-glucosamine(2-) <-> UDP-N-acetyl-D-mannosamine  (cytosol)
   Genes: BD99_RS02930

7. UDP-N-acetyl-D-mannosamine oxidoreductase, EC 1.1.1.336
   H2O + 2 NAD+ + UDP-N-acetyl-D-mannosamine -> 3 H+ + 2 NADH + UDP-N-acetyl-D-mannosaminouronate  (cytosol)
   Genes: BD99_RS02925 or WP_000006621.1

8. UDP-N-acetyl-D-glucosamine 2-epimerase (Hydrolysis), EC 3.2.1.183, 5.1.3.14, 5.1.3.7
   H2O + UDP-N-acetyl-alpha-D-glucosamine(2-) <-> N-acetyl-D-mannosamine + H+ + UDP  (cytosol)
   Genes: BD99_RS02930

9. N-Acetyl-D-mannosamine 6-phosphate hydrolase
   N-acetyl-D-mannosamine + phosphate <-> N-acetyl-D-mannosamine 6-phosphate(2-) + H2O  (cytosol)
   Genes: WP_001302045.1

10. UDP-N-Acetylglucosamine 4-Epimerase, EC 5.1.3.7
   UDP-N-acetyl-alpha-D-glucosamine(2-) <-> UDP-N-acetyl-D-galactosamine(2-)  (cytosol)
   Genes: BD99_RS20075 or (BD99_RS11845 or BD99_RS20075 or WP_001265443.1)

11. UDP-N-acetylglucosamine acyltransferase, EC 2.3.1.129
   (R)-3-Hydroxytetradecanoyl-[acyl-carrier protein] + UDP-N-acetyl-alpha-D-glucosamine(2-) <-> acyl carrier protein + UDP-3-O-(3-hydroxytetradecanoyl)-N-acetylglucosamine  (cytosol)
   Genes: BD99_RS23125 or WP_000565963.1

12. UDP-N-acetylglucosamine 1-carboxyvinyltransferase (EC 2.5.1.7)
   Phosphoenolpyruvate + UDP-N-acetyl-alpha-D-glucosamine(2-) <-> phosphate + UDP-N-acetyl-3-O-(1-carboxyvinyl)-D-glucosamine  (cytosol)
   Genes: WP_000357265.1 or BD99_RS06000

13. N-Acetylglucosamine-6-Phosphate Deacetylase, EC 3.5.1.25
   N-acetyl-D-glucosamine 6-phosphate(2-) + H2O -> Acetate + D-Glucosamine 6-phosphate  (cytosol)
   Genes: WP_000271153.1 or BD99_RS20490 or WP_001301829.1

14. Glucosamine-6-Phosphate Deaminase, EC 3.5.99.6
   D-Glucosamine 6-phosphate + H2O -> D-Fructose 6-phosphate + Ammonium  (cytosol)
   Genes: WP_001237072.1 or BD99_RS20485

15. Glutamine-Fructose-6-Phosphate Transaminase, EC 2.6.1.16
   D-Fructose 6-phosphate + L-glutamine -> D-Glucosamine 6-phosphate + L-glutamate  (cytosol)
   Genes: 1005396.3.4708.peg

16. Hexosaminidase, EC 3.2.1.52
   N,N-diacetylchitobiose + H2O <-> 2 N-acetyl-D-glucosamine  (cytosol)
   Genes: WP_000529292.1

17. UDPglucosamine 4-epimerase
   UDP-glucosamine <-> UDP-galactosamine  (cytosol)
   Genes: WP_001265443.1 or BD99_RS20075 or BD99_RS11845

18. Hexokinase (D-Glucosamine:ATP), EC 2.7.1.1, 2.7.1.8
   ATP + D-Glucosamine -> ADP + D-Glucosamine 6-phosphate + H+  (cytosol)
   Genes: WP_001208146.1 or BD99_RS10925